Murein Recycling in an organism or community that the file does not name
Subsystem of SRR9220176.asm1 (Gibbons-Lab/2021_microbiome_course_data), a genome-scale metabolic model of an organism or community that the file does not name. It holds 19 reactions and 20 genes.
The model file names no subsystems; reactions are grouped by the subsystem or pathway that their identifiers have in BiGG, VMH, KEGG or MetaCyc, so a group may be only a fragment of its pathway.

- N-Acetyl-D-glucosamine + ATP -> N-Acetyl-D-glucosamine 6-phosphate + ADP + H+ in the cytosol. N-acetylglucosamine kinase (EC 2.7.1.59), encoded by k141_142_10.
- D-Alanyl-D-alanine + H2O -> 2 D-Alanine in the cytosol. D-alanine-D-alanine dipeptidase (EC 3.4.13.22), encoded by k141_225_41 or k141_27_35.
- L-alanine-L-glutamate + H2O -> L-Alanine + L-Glutamate in the cytosol. L-alanyl-gamma-L-glutamate peptidase (EC 3.4.13.18), encoded by k141_130_9.
- H2O + Two disacharide linked murein units, pentapeptide crosslinked tetrapeptide (A2pm->D-ala) (middle of chain) -> Two linked disacharide pentapeptide and tetrapeptide murein units (uncrosslinked, middle of chain) in the periplasm. Murein D,D-endopeptidase (murein5px4p) (periplasm), encoded by k141_170_25 or k141_291_11 or k141_332_22 or k141_36_1.
- H2O + Three disacharide linked murein units (tetrapeptide crosslinked tetrapeptide (A2pm->D-ala) & tetrapeptide corsslinked tetrapeptide (A2pm->D-ala)) (middle of chain) -> Three disacharide linked murein units (tetrapeptide crosslinked tetrapeptide (A2pm->D-ala), one uncrosslinked tetrapaptide) (middle of chain) in the periplasm. Murein D,D-endopeptidase (murein4px4px4p) (periplasm), encoded by k141_170_25 or k141_291_11 or k141_332_22 or k141_36_1.
- Three disacharide linked murein units (tetrapeptide crosslinked tetrapeptide (A2pm->D-ala), one uncrosslinked tetrapaptide) (middle of chain) -> N-Acetyl-D-glucosamine(anhydrous)N-Acetylmuramyl-tetrapeptide + Two disacharide linked murein units, tetrapeptide corsslinked tetrapeptide (A2pm->D-ala) (middle of chain) in the periplasm. Murein lytic transglycosylase (murein4px4p4p) (periplasm), no gene assigned.
- N-Acetyl-D-glucosamine(anhydrous)N-Acetylmuramyl-tetrapeptide + H2O -> L-alanine-D-glutamate-meso-2,6-diaminoheptanedioate-D-alanine + N-Acetyl-D-glucosamine(anhydrous)N-Acetylmuramic acid in the periplasm. N-Acetyl-D-glucosamine(anhydrous)N-Acetylmuramyl-tetrapeptide amidase (periplasm), encoded by k141_42_53.
- L-alanine-D-glutamate-meso-2,6-diaminoheptanedioate-D-alanine + H2O -> L-alanine-D-glutamate-meso-2,6-diaminoheptanedioate + D-Alanine in the periplasm. Tetrapeptide L,D-carboxypeptidase (periplasm), encoded by k141_170_25.
- L-alanine-D-glutamate-meso-2,6-diaminoheptanedioate [periplasm] + ATP [cytosol] + H2O [cytosol] -> L-alanine-D-glutamate-meso-2,6-diaminoheptanedioate [cytosol] + ADP [cytosol] + H+ [cytosol] + Phosphate [cytosol]. Tripeptide (LalaDgluMdap) transport via ABC system (periplasm), encoded by k141_86_7 or (k141_83_26 and k141_86_7) or (k141_225_17 and k141_335_16 and k141_335_17 and k141_335_18) or (k141_225_17 and k141_335_14 and k141_335_16 and k141_335_17 and k141_335_18) or (k141_335_14 and k141_335_15 and k141_335_16 and k141_335_17 and k141_335_18).
- L-alanine-D-glutamate-meso-2,6-diaminoheptanedioate + ATP + UDP-N-acetylmuramate -> ADP + H+ + Phosphate + UDP-N-acetylmuramoyl-L-alanyl-D-gamma-glutamyl-meso-2,6-diaminopimelate in the cytosol. UDP-N-acetylmuramate:L-alanyl-gamma-D-glutamyl-meso-diaminopimelate ligase, encoded by k141_124_106.
- L-alanine-D-glutamate-meso-2,6-diaminoheptanedioate-D-alanine [periplasm] + ATP [cytosol] + H2O [cytosol] -> L-alanine-D-glutamate-meso-2,6-diaminoheptanedioate-D-alanine [cytosol] + ADP [cytosol] + H+ [cytosol] + Phosphate [cytosol]. Tetrapeptide (LalaDgluMdapDala) transport via ABC system (periplasm), encoded by k141_86_7 or (k141_83_26 and k141_86_7) or (k141_225_17 and k141_335_16 and k141_335_17 and k141_335_18) or (k141_335_15 and k141_335_16 and k141_335_17 and k141_335_18) or (k141_335_15 and k141_335_16 and k141_335_17 and k141_335_18 and k141_83_23).
- L-alanine-D-glutamate-meso-2,6-diaminoheptanedioate-D-alanine + ATP + UDP-N-acetylmuramate -> ADP + H+ + Phosphate + UDP-N-acetylmuramoyl-L-alanyl-D-gamma-glutamyl-meso-2,6-diaminopimelate-D-alanine in the cytosol. UDP-N-acetylmuramate:L-alanyl-gamma-D-glutamyl-meso-diaminopimelate-D-alanine ligase, encoded by k141_124_106.
- H2O + UDP-N-acetylmuramoyl-L-alanyl-D-gamma-glutamyl-meso-2,6-diaminopimelate-D-alanine -> D-Alanine + UDP-N-acetylmuramoyl-L-alanyl-D-gamma-glutamyl-meso-2,6-diaminopimelate in the cytosol. UDP-N-acetylmuramoyl-L-alanyl-D-gamma-glutamyl-meso-2,6-diaminopimelate-D-alanine L,D-carboxypeptidase, no gene assigned.
- N-Acetyl-D-glucosamine(anhydrous)N-Acetylmuramyl-tetrapeptide + H2O -> D-Alanine + N-Acetyl-D-glucosamine(anhydrous)N-Acetylmuramyl-tripeptide in the periplasm. N-Acetyl-D-glucosamine(anhydrous)N-Acetylmuramyl-tetrapeptide L,D-carboxypeptidase (periplasmic), encoded by k141_170_25.
- N-Acetyl-D-glucosamine(anhydrous)N-Acetylmuramyl-tripeptide + H2O -> L-alanine-D-glutamate-meso-2,6-diaminoheptanedioate + N-Acetyl-D-glucosamine(anhydrous)N-Acetylmuramic acid in the periplasm. N-Acetyl-D-glucosamine(anhydrous)N-Acetylmuramyl-tripeptide amidase (periplasm), encoded by k141_42_53.
- H2O + Two disacharide linked murein units, tetrapeptide corsslinked tetrapeptide (A2pm->D-ala) (middle of chain) -> Two linked disacharide tetrapeptide murein units (uncrosslinked, middle of chain) in the periplasm. Murein D,D-endopeptidase (murein4px4p) (periplasm), encoded by k141_170_25 or k141_291_11 or k141_332_22 or k141_36_1.
- Two linked disacharide tetrapeptide murein units (uncrosslinked, middle of chain) -> 2 N-Acetyl-D-glucosamine(anhydrous)N-Acetylmuramyl-tetrapeptide in the periplasm. Murein lytic transglycosylase (murein4p4p) (periplasm), no gene assigned.
- H2O + Two disacharide linked murein units, pentapeptide corsslinked tripeptide (A2pm->A2pm) (middle of chain) -> Two linked disacharide pentapeptide and tripeptide murein units (uncrosslinked, middle of chain) in the periplasm. Murein L,D-endopeptidase (murein5px3p) (periplasm), encoded by k141_143_32.
- Two linked disacharide tetrapeptide and tripeptide murein units (uncrosslinked, middle of chain) -> N-Acetyl-D-glucosamine(anhydrous)N-Acetylmuramyl-tripeptide + N-Acetyl-D-glucosamine(anhydrous)N-Acetylmuramyl-tetrapeptide in the periplasm. Murein lytic transglycosylase (murein4p3p) (periplasm), no gene assigned.